Cardiolipin Biosynthesis CL(16:0/18:3(9Z,12Z,15Z)/20:0/22:0) (SMP0081184, PW082200)

Organism: Arabidopsis thaliana
Category: Metabolic

Steps
1. NADH + Dihydroxyacetone phosphate + Hydrogen Ion => NAD + Glycerol 3-phosphate; enzyme: Glycerol-3-phosphate dehydrogenase [NAD(+)], chloroplastic (DHAPRD)
2. Palmityl-CoA + Glycerol 3-phosphate => Coenzyme A + LPA(16:0/0:0); enzyme: glycerol-3-phosphate acyltransferase 1 (GPAT1)
3. alpha-Linolenoyl-CoA + LPA(16:0/0:0) => Coenzyme A + PA(16:0/18:3(9Z,12Z,15Z)); enzyme: 1-acyl-sn-glycerol-3-phosphate acyltransferase 3 (LPAT3)
4. Transport: PA(16:0/18:3(9Z,12Z,15Z)) [Mitochondrial Outer Membrane] => PA(16:0/18:3(9Z,12Z,15Z)) [Mitochondrial Inner Membrane]
5. PA(16:0/18:3(9Z,12Z,15Z)) + Cytidine triphosphate => CDP-DG(16:0/18:3(9Z,12Z,15Z)) + Pyrophosphate; enzyme: Phosphatidate cytidylyltransferase 1 (CDS1); EC 2.7.7.41
6. CDP-DG(16:0/18:3(9Z,12Z,15Z)) + Glycerol 3-phosphate => Cytidine monophosphate + PGP(16:0/18:3(9Z,12Z,15Z)); enzyme: CDP-diacylglycerol--glycerol-3-phosphate 3-phosphatidyltransferase 1, chloroplastic (PGP1); EC 2.7.8.5
7. Water + PGP(16:0/18:3(9Z,12Z,15Z)) => PG(16:0/18:3(9Z,12Z,15Z)) + Phosphate; enzyme: Putative dual specificity protein phosphatase DSP8 (AT2G35680)
8. PG(16:0/18:3(9Z,12Z,15Z)) + CDP-DG(20:0/22:0) => Cytidine monophosphate + CL(16:0/18:3(9Z,12Z,15Z)/20:0/22:0); enzyme: Cardiolipin synthase (CMP-forming), mitochondrial (CLS)

Linked pathways
Glycolysis via Dihydroxyacetone phosphate

Proteins
Cardiolipin synthase (CMP-forming), mitochondrial (CLS, Q93YW7); Phosphatidate cytidylyltransferase 1 (CDS1, O04928); 1-acyl-sn-glycerol-3-phosphate acyltransferase 3 (LPAT3, Q9SYC8); Putative dual specificity protein phosphatase DSP8 (AT2G35680, Q9ZQP1); glycerol-3-phosphate acyltransferase 1 (GPAT1, Q9SHJ5); CDP-diacylglycerol--glycerol-3-phosphate 3-phosphatidyltransferase 1, chloroplastic (PGP1, O80952); Glycerol-3-phosphate dehydrogenase [NAD(+)] 1, chloroplastic (DHAPRD, Q9SCX9)

Metabolites
CDP-DG(16:0/18:3(9Z,12Z,15Z)); CDP-DG(20:0/22:0); CL(16:0/18:3(9Z,12Z,15Z)/20:0/22:0); Coenzyme A; Cytidine monophosphate; Cytidine triphosphate; Dihydroxyacetone phosphate; Glycerol 3-phosphate; Hydrogen Ion; LPA(16:0/0:0); NAD; NADH; PA(16:0/18:3(9Z,12Z,15Z)); PG(16:0/18:3(9Z,12Z,15Z)); PGP(16:0/18:3(9Z,12Z,15Z)); Palmityl-CoA; Phosphate; Pyrophosphate; Water; alpha-Linolenoyl-CoA

Description
Cardiolipin (CL) is an important component of the inner mitochondrial membrane, and it is essential for the optimal function of numerous enzymes that are involved in mitochondrial energy metabolism (Wikipedia). Cardiolipin biosynthesis occurs mainly in the mitochondria. All membrane-localized enzymes are coloured dark green in the image. First, dihydroxyacetone phosphate (or glycerone phosphate) from glycolysis is used by the chloroplastic enzyme glycerol-3-phosphate dehydrogenase [NAD(+)] to synthesize sn-glycerol 3-phosphate. Second, the mitochondrial enzyme glycerol-3-phosphate acyltransferase esterifies an acyl-group to the sn-1 position of sn-glycerol 3-phosphate to form 1-acyl-sn-glycerol 3-phosphate (lysophosphatidic acid or LPA). Third, the enzyme 1-acyl-sn-glycerol-3-phosphate acyltransferase converts LPA into phosphatidic acid (PA or 1,2-diacyl-sn-glycerol 3-phosphate) by esterifying an acyl-group to the sn-2 position of the glycerol backbone. PA is then transferred to the inner mitochondrial membrane to continue cardiolipin synthesis. Fourth, magnesium-dependent phosphatidate cytidylyltransferase catalyzes the conversion of PA into CDP-diacylglycerol. Fifth, CDP-diacylglycerol--glycerol-3-phosphate 3-phosphatidyltransferase synthesizes phosphatidylglycerophosphate (PGP). Sixth, phosphatidylglycerophosphatase and protein-tyrosine phosphatase dephosphorylates PGP to form phosphatidylglycerol (PG). Last, cardiolipin synthase catalyzes the synthesis of cardiolipin by transferring a phosphatidyl group from a second CDP-diacylglycerol to PG. It requires a divalent metal cation cofactor.